Peptide metabolism in Bifidobacterium longum longum ATCC 55813
Subsystem of AGORA2 Bifidobacterium longum longum ATCC 55813, a genome-scale metabolic model of Bifidobacterium longum longum ATCC 55813, version 2.01. It holds 18 reactions and 3 genes.

1. Hydrolysis of L-alanyl-L-aspartate (ALAASP1c), EC 3.4.11.23
   L-alanyl-L-aspartate + H2O <-> L-alanine + L-aspartate  (cytosol)
   Genes: 548480.3.peg.220 or 548480.3.peg.220 or 548480.3.peg.275 or 548480.3.peg.742

2. Hydrolysis of L-alanyl-L-glutamine (ALAGLN1c), EC 3.4.11.23
   L-alanyl-L-glutamine + H2O <-> L-alanine + L-glutamine  (cytosol)
   Genes: 548480.3.peg.220 or 548480.3.peg.220 or 548480.3.peg.275 or 548480.3.peg.742

3. Hydrolysis of L-alanyl-L-glutamate (ALAGLU1c), EC 3.4.11.23
   L-alanyl-L-glutamate + H2O <-> L-alanine + L-glutamate  (cytosol)
   Genes: 548480.3.peg.220 or 548480.3.peg.220 or 548480.3.peg.275 or 548480.3.peg.742

4. Hydrolysis of L-alanylglycine (ALAGLY1c), EC 3.4.11.23
   L-alanylglycine + H2O <-> L-alanine + Glycine  (cytosol)
   Genes: 548480.3.peg.220 or 548480.3.peg.220 or 548480.3.peg.275 or 548480.3.peg.742

5. Hydrolysis of L-alanyl-L-histidine (ALAHIS1c), EC 3.4.11.23
   L-alanyl-L-histidine + H2O <-> L-alanine + L-histidine  (cytosol)
   Genes: 548480.3.peg.220 or 548480.3.peg.220 or 548480.3.peg.275 or 548480.3.peg.742

6. Hydrolysis of L-alanyl-L-leucine (ALALEU1c), EC 3.4.11.23
   L-alanyl-L-leucine + H2O <-> L-alanine + L-leucine  (cytosol)
   Genes: 548480.3.peg.220 or 548480.3.peg.220 or 548480.3.peg.275 or 548480.3.peg.742

7. Hydrolysis of L-alanyl-L-threonine (ALATHR1c), EC 3.4.11.23
   L-alanyl-L-threonine + H2O <-> L-alanine + L-threonine  (cytosol)
   Genes: 548480.3.peg.220 or 548480.3.peg.220 or 548480.3.peg.275 or 548480.3.peg.742

8. Hydrolysis of L-methionyl-L-alanine (METALA1c), EC 3.4.11.23
   H2O + L-methionyl-L-alanine <-> L-alanine + L-methionine  (cytosol)
   Genes: 548480.3.peg.220 or 548480.3.peg.220 or 548480.3.peg.275 or 548480.3.peg.742

9. Hydrolysis of Glycyl-L-methionine (GLYMET1c), EC 3.4.11.23
   Glycyl-L-methionine + H2O <-> Glycine + L-methionine  (cytosol)
   Genes: 548480.3.peg.220 or 548480.3.peg.220 or 548480.3.peg.275 or 548480.3.peg.742

10. Hydrolysis of Glycyl-L-asparagine (GLYASN1c), EC 3.4.11.23
   Glycyl-L-asparagine + H2O <-> L-asparagine + Glycine  (cytosol)
   Genes: 548480.3.peg.220 or 548480.3.peg.220 or 548480.3.peg.275 or 548480.3.peg.742

11. Hydrolysis of Glycyl-L-aspartate (GLYASP1c), EC 3.4.11.23
   Glycyl-L-aspartate + H2O <-> L-aspartate + Glycine  (cytosol)
   Genes: 548480.3.peg.220 or 548480.3.peg.220 or 548480.3.peg.275 or 548480.3.peg.742

12. Hydrolysis of Glycyl-L-glutamine (GLYGLN1c), EC 3.4.11.23
   Glycyl-L-glutamine + H2O <-> L-glutamine + Glycine  (cytosol)
   Genes: 548480.3.peg.220 or 548480.3.peg.220 or 548480.3.peg.275 or 548480.3.peg.742

13. Hydrolysis of Glycyl-L-glutamate (GLYGLU1c), EC 3.4.11.23
   Glycyl-L-glutamate + H2O <-> L-glutamate + Glycine  (cytosol)
   Genes: 548480.3.peg.220 or 548480.3.peg.220 or 548480.3.peg.275 or 548480.3.peg.742

14. Hydrolysis of Glycylleucine (GLYLEUHYDROc), EC 3.4.11.2
   Glycylleucine + H2O <-> Glycine + L-leucine  (cytosol)
   Genes: 548480.3.peg.220 or 548480.3.peg.220 or 548480.3.peg.275 or 548480.3.peg.742

15. Hydrolysis of Glycylphenylalanine (GLYPHEHYc), EC 3.4.11.2
   Glycylphenylalanine + H2O <-> Glycine + L-phenylalanine  (cytosol)
   Genes: 548480.3.peg.220 or 548480.3.peg.220 or 548480.3.peg.275 or 548480.3.peg.742

16. Hydrolysis of Prolylglycine (GLYPROPRO1c), EC 3.4.13.18
   Glycylproline + H2O <-> Glycine + L-proline  (cytosol)
   Genes: 548480.3.peg.220 or 548480.3.peg.220 or 548480.3.peg.275 or 548480.3.peg.742

17. Hydrolysis of Glycyl-L-tyrosine (GLYTYR1c), EC 3.4.11.23
   Glycyl-L-tyrosine + H2O <-> Glycine + L-tyrosine  (cytosol)
   Genes: 548480.3.peg.220 or 548480.3.peg.220 or 548480.3.peg.275 or 548480.3.peg.742

18. Gly-Cys aminopeptidase (AMPTASEGC)
   Gly-Cys + H2O -> L-cysteine + Glycine  (cytosol)
   Genes: 548480.3.peg.220 or 548480.3.peg.220 or 548480.3.peg.275 or 548480.3.peg.742